One subsystem of Clostridium_tyrobutyricum_UC7086_SEED_model (marcelo-nd/bacarena_DF), a genome-scale metabolic model of Clostridium tyrobutyricum UC7086: 6 reactions and 6 genes.
The model file names no subsystems; reactions are grouped by the subsystem or pathway that their identifiers have in BiGG, VMH, KEGG or MetaCyc, so a group may be only a fragment of its pathway.

- H2O + Taurochenodeoxycholate <=> Taurine + Chenodiol in the cytosol_0. chenodeoxycholoyltaurine amidohydrolase (EC 3.5.1.24, 3.5.1.74), encoded by fig|1212547.3.peg.285 or fig|1212547.3.peg.1918 or fig|1212547.3.peg.1844 or fig|1212547.3.peg.2639 or fig|1212547.3.peg.534.
- H2O + Taurocholate <=> Taurine + Cholate in the cytosol_0. Taurocholate amidohydrolase (EC 3.5.1.24), encoded by fig|1212547.3.peg.285 or fig|1212547.3.peg.1918 or fig|1212547.3.peg.1844 or fig|1212547.3.peg.534 or fig|1212547.3.peg.2639.
- H2O + Glycocholate <=> Glycine + Cholate in the cytosol_0. Glycocholate amidohydrolase (EC 3.5.1.24), encoded by fig|1212547.3.peg.534 or fig|1212547.3.peg.2639 or fig|1212547.3.peg.1918 or fig|1212547.3.peg.1844 or fig|1212547.3.peg.285.
- H2O + Glycochenodeoxycholate <=> Glycine + Chenodiol in the cytosol_0. Glycochenodeoxycholate amidohydrolase (EC 3.5.1.24), encoded by fig|1212547.3.peg.285 or fig|1212547.3.peg.1918 or fig|1212547.3.peg.1844 or fig|1212547.3.peg.2639 or fig|1212547.3.peg.534.
- Propionyl-CoA + Choloyl-CoA <=> CoA + 3alpha,7alpha,12alpha-Trihydroxy-5beta-24-oxocholestanoyl-CoA in the cytosol_0. 3alpha 7alpha 12alpha trihydroxy 5beta cholanoyl CoA propanoyl CoA C acyltransferase (EC 2.3.1.176), encoded by fig|1212547.3.peg.2536.
- Propionyl-CoA + Chenodeoxycholoyl-CoA <=> CoA + 3alpha,7alpha-Dihydroxy-5beta-24-oxocholestanoyl-CoA in the cytosol_0. Propanoyl-CoA:acetyl-CoA C-acyltransferase (EC 2.3.1.176), encoded by fig|1212547.3.peg.2536.

Genes: fig|1212547.3.peg.285, fig|1212547.3.peg.1918, fig|1212547.3.peg.1844, fig|1212547.3.peg.2639, fig|1212547.3.peg.534, fig|1212547.3.peg.2536

Subsystem: Primary bile acid biosynthesis